Sulfur metabolism in Burkholderia sp. KJ006
Subsystem of Path2Models BMID000000142084, a genome-scale metabolic model of Burkholderia sp. KJ006. It holds 13 reactions and 12 genes.
The model assigns no subsystems; reactions are grouped by the KEGG pathway of their KEGG reaction, so a group may be only a fragment of its pathway. Arrows are two-way because the pipeline did not curate directions.

reaction | equation | compartment | EC | gene rule | PMID
O3-acetyl-L-serine:hydrogen-sulfide 2-amino-2-carboxyethyltransferase | acetate + L-cysteine zwitterion <-> O-acetyl-L-serine zwitterion + hydrogen sulfide | intracellular | 2.5.1.47, 2.5.1.49, 2.5.1.65, 4.2.99.8 | MYA_0947 or MYA_4746 | -
acetyl-CoA:L-serine O-acetyltransferase | CoA + O-acetyl-L-serine zwitterion <-> acetyl-CoA(4-) + L-serine | intracellular | 2.3.1.30 | MYA_1867 or MYA_3406 or MYA_5481 or MYA_5568 | -
O4-succinyl-L-homoserine:hydrogen sulfide S-(3-amino-3-carboxypropyl)transferase | O-succinyl-L-homoserinate(1-) + hydrogen sulfide <-> homocysteine zwitterion + succinate(2-) | intracellular | 2.5.1.-, 2.5.1.48, 4.2.99.9 | MYA_4689 | -
Taurine, 2-oxoglutarate:O2 oxidoreductase (sulfite-forming) | CO(2) + ammonioacetaldehyde + succinate(2-) + HSO(3)(-) <-> 2-oxoglutarate + taurine + dioxygen | intracellular | 1.14.11.17 | MYA_4245 | -
hydrogen-sulfide:NADP+ oxidoreductase | 3 H2O + 3 NADP(+) + hydrogen sulfide <-> 3 H(+) + 3 NADPH + HSO(3)(-) | intracellular | 1.8.1.2, 1.8.2.2 | MYA_2246 | -
adenosine 3',5'-bisphosphate,sulfite:oxidized-thioredoxin oxidoreductase (3'-phosphoadenosine-5'-phosphosulfate -forming) | H(+) + thioredoxin disulfide + adenosine 3',5'-bisphosphate + HSO(3)(-) <-> thioredoxin + 3'-phosphoadenosine-5'-phosphosulfate | intracellular | 1.8.4.8 | MYA_2244 | -
ATP:adenylylsulfate 3'-phosphotransferase | H(+) + 3'-phosphoadenosine-5'-phosphosulfate + ADP <-> adenosine 5'-phosphosulfate + ATP | intracellular | 2.7.1.25 | MYA_0675 | -
ATP:sulfate adenylyltransferase | H(+) + ATP + sulfate <-> diphosphate(3-) + adenosine 5'-phosphosulfate | intracellular | 2.7.7.4 | MYA_2243 | -
3'-Phospho-5'-adenylyl sulfate 3'-phosphohydrolase | H2O + 3'-phosphoadenosine-5'-phosphosulfate <-> adenosine 5'-phosphosulfate + phosphate | intracellular | 3.1.3.7 | MYA_0675 | -
ADP:sulfate adenylyltransferase | H(+) + sulfate + ADP <-> adenosine 5'-phosphosulfate + phosphate | intracellular | 2.7.7.5 | MYA_2243 | -
Adenylylsulfate sulfohydrolase | H2O + adenosine 5'-phosphosulfate <-> 2 H(+) + AMP + sulfate | intracellular | 3.6.2.1 | MYA_2243 | -
Hydrogen-sulfide:ferredoxin oxidoreductase | 8 H(+) + 3 reduced ferredoxin + HSO(3)(-) <-> 3 oxidized ferredoxin + 3 H2O + hydrogen sulfide | intracellular | 1.8.7.1 | MYA_2246 | -
hydrogen-sulfide:acceptor oxidoreductase | 3 H2O + hydrogen sulfide + an oxidized electron acceptor <-> 6 H(+) + AH2 + HSO(3)(-) | intracellular | 1.8.99.1 | MYA_2246 | -

Genes: MYA_2243, MYA_0675, MYA_4689, MYA_0947, MYA_4746, MYA_1867, MYA_3406, MYA_5481, MYA_5568, MYA_4245, MYA_2244, MYA_2246